One subsystem of SRR9205715.asm1 (Gibbons-Lab/2021_microbiome_course_data), a genome-scale metabolic model of an organism or community that the file does not name: 42 reactions and 32 genes.
The model file names no subsystems; reactions are grouped by the subsystem or pathway that their identifiers have in BiGG, VMH, KEGG or MetaCyc, so a group may be only a fragment of its pathway.

- L Arabinitol [extracellular space] <-> L Arabinitol [cytosol]. L arabinitol transport via passive diffusion, no gene assigned.
- Acetaldehyde [extracellular space] <-> Acetaldehyde [cytosol]. Acetaldehyde reversible transport, spontaneous (no gene).
- N-Acetylneuraminate [extracellular space] + H+ [extracellular space] -> N-Acetylneuraminate [cytosol] + H+ [cytosol]. N-acetylneuraminate proton symport, no gene assigned.
- L-Alanine [extracellular space] + H+ [extracellular space] -> L-Alanine [cytosol] + H+ [cytosol]. L alanine reversible transport via proton symport, encoded by k141_67_67.
- L-Alanine [extracellular space] + Sodium [extracellular space] -> L-Alanine [cytosol] + Sodium [cytosol]. Alanine-Sodium symporter, encoded by k141_155_290 or k141_67_67.
- L-Asparagine [extracellular space] + Sodium [extracellular space] -> L-Asparagine [cytosol] + Sodium [cytosol]. L-asparagine transport in via sodium symport, encoded by k141_155_290.
- Benzoate [extracellular space] <-> Benzoate [cytosol]. Benzoate transport (diffusion), spontaneous (no gene).
- ATP [cytosol] + 2 Calcium [cytosol] + H2O [cytosol] -> ADP [cytosol] + 2 Calcium [extracellular space] + H+ [extracellular space] + Phosphate [cytosol]. CAATPS, encoded by k141_131_91.
- CO2 [extracellular space] <-> CO2 [cytosol]. CO2 transporter via diffusion, spontaneous (no gene).
- ATP [cytosol] + Deoxyribose [extracellular space] + H2O [cytosol] -> ADP [cytosol] + Deoxyribose [cytosol] + H+ [cytosol] + Phosphate [cytosol]. Deoxyribose transport via ABC system, encoded by k141_155_69.
- H+ [extracellular space] + D-Lactate [extracellular space] -> H+ [cytosol] + D-Lactate [cytosol]. D lactate transport via proton symport, encoded by k141_68_108.
- Fe2+ [extracellular space] -> Fe2+ [cytosol]. Iron  II  transport, encoded by k141_151_148 or k141_155_78 or k141_23_20 or k141_67_62.
- Glycolaldehyde [extracellular space] <-> Glycolaldehyde [cytosol]. Glycoaldehydye reversible transport, no gene assigned.
- D-Glucose [extracellular space] + H+ [extracellular space] -> D-Glucose [cytosol] + H+ [cytosol]. D-glucose transport in via proton symport, encoded by k141_14_81 or k141_155_236.
- D-Glyceraldehyde [extracellular space] <-> D-Glyceraldehyde [cytosol]. Glyceraldehyde facilitated diffusion, encoded by k141_23_58.
- Glycolate [extracellular space] <-> Glycolate [cytosol]. Glycolate transport via diffusion, no gene assigned.
- Glycolate [extracellular space] + H+ [extracellular space] -> Glycolate [cytosol] + H+ [cytosol]. Glycolate transport via proton symport, reversible, encoded by k141_68_108.
- Glycerol [cytosol] <-> Glycerol [extracellular space]. Glycerol transport via channel, encoded by k141_23_58.
- Glycine [extracellular space] + H+ [extracellular space] -> Glycine [cytosol] + H+ [cytosol]. Glycine reversible transport via proton symport, encoded by k141_67_67.
- Glycine [extracellular space] + Sodium [extracellular space] -> Glycine [cytosol] + Sodium [cytosol]. Glycine transport via sodium symport, encoded by k141_155_290.
- Guanine [extracellular space] <-> Guanine [cytosol]. Guanine transport, encoded by k141_132_3.
- H2O [extracellular space] <-> H2O [cytosol]. H2O transport via diffusion, encoded by k141_148_256 or k141_14_81 or k141_23_58 (can also be spontaneous).
- H+ [extracellular space] + Potassium [extracellular space] -> H+ [cytosol] + Potassium [cytosol]. Potassium reversible transport  via proton symport, encoded by k141_74_16 or (k141_124_93 and k141_74_16).
- H+ [extracellular space] + Lactose [extracellular space] -> H+ [cytosol] + Lactose [cytosol]. Lactose transport via proton symport, no gene assigned.
- H+ [extracellular space] + L-Lactate [extracellular space] -> H+ [cytosol] + L-Lactate [cytosol]. L lactate reversible transport via proton symport, encoded by k141_68_108.
- H+ [extracellular space] + D-Mannose [extracellular space] -> H+ [cytosol] + D-Mannose [cytosol]. D mannose transport in via proton symport, encoded by k141_12_1 or k141_14_1.
- Sodium [extracellular space] -> Sodium [cytosol]. Sodium transport (uniport), encoded by k141_14_81 or k141_14_92.
- H+ [extracellular space] + Sodium [cytosol] -> H+ [cytosol] + Sodium [extracellular space]. Sodium proton antiporter  HNA is 11, encoded by k141_102_89 or k141_106_87 or k141_74_98.
- Ammonium [extracellular space] <-> Ammonium [cytosol]. Ammonia reversible transport, encoded by k141_124_100.
- Nitric oxide [extracellular space] <-> Nitric oxide [cytosol]. NO transport (diffusion), no gene assigned.
- Octadecenoate (n-C18:1) [extracellular space] <-> Octadecenoate (n-C18:1) [cytosol]. Octadecenoate  n C181  transport in via uniport, no gene assigned.
- Protoheme [extracellular space] <-> Protoheme [cytosol]. Heme transport, no gene assigned.
- H+ [extracellular space] + Phosphate [extracellular space] -> H+ [cytosol] + Phosphate [cytosol]. Phosphate reversible transport via symport, encoded by k141_114_106 or k141_74_46.
- H+ [extracellular space] + L-Proline [extracellular space] -> H+ [cytosol] + L-Proline [cytosol]. L proline reversible transport via proton symport, encoded by k141_127_58.
- Sodium [extracellular space] + L-Proline [extracellular space] -> Sodium [cytosol] + L-Proline [cytosol]. Na+/Proline-L symporter, encoded by k141_14_92.
- Ornithine [cytosol] + Putrescine [extracellular space] <-> Ornithine [extracellular space] + Putrescine [cytosol]. Putrescine/ornithine antiporter, no gene assigned.
- H+ [extracellular space] + Spermidine [cytosol] -> H+ [cytosol] + Spermidine [extracellular space]. Spermidine transport in via proton antiport, no gene assigned.
- H+ [extracellular space] + Succinate [extracellular space] -> H+ [cytosol] + Succinate [cytosol]. Succinate transport via proton symport, encoded by k141_123_378.
- Thymine [extracellular space] <-> Thymine [cytosol]. Thymine reversible transport via facilated diffusion, encoded by k141_132_3.
- Uracil [extracellular space] <-> Uracil [cytosol]. Uracil transport via facilated diffusion, encoded by k141_124_285 or k141_132_3.
- Urea [extracellular space] <-> Urea [cytosol]. Urea transport via facilitate diffusion, encoded by k141_134_51 or k141_14_81 or k141_14_92 or k141_23_58.
- D-Xylose [extracellular space] <-> D-Xylose [cytosol]. D xylose reversible transport, encoded by k141_123_132 or k141_12_27 or k141_45_143.

Subsystem: Transport, extracellular